One subsystem of filtered-Reactions.tbl (DriesClose/Validation-PaRMMoSaHN), a genome-scale metabolic model of an organism or community that the file does not name: 6 reactions and 5 genes.

1. diphosphate phosphohydrolase, EC 3.6.1.1
   H2O + PPi → 2 Phosphate + H+  (cytosol)
   Genes: MAHDIM_10275

2. Triphosphate phosphohydrolase, EC 3.6.1.1
   H2O + Triphosphate → PPi + Phosphate + H+  (cytosol)
   Genes: MAHDIM_10275

3. AMP:diphosphate phospho-D-ribosyltransferase, EC 2.4.2.7
   PRPP + Adenine → PPi + H+ + AMP  (cytosol)
   Genes: MAHDIM_00525 or MAHDIM_03675 or MAHDIM_08255

4. GMP:diphosphate 5-phospho-alpha-D-ribosyltransferase, EC 2.4.2.7
   PRPP + Guanine → PPi + H+ + GMP  (cytosol)
   Genes: MAHDIM_00525 or MAHDIM_03675 or MAHDIM_06525 or MAHDIM_08255

5. 1-(5'-Phosphoribosyl)-5-amino-4-imidazolecarboxamide:pyrophosphate phosphoribosyltransferase, EC 2.4.2.7
   PRPP + 5-Amino-4-imidazolecarboxyamide → PPi + H+ + AICAR  (cytosol)
   Genes: MAHDIM_03675

6. adenine phosphoribosyltransferase, EC 2.4.2.7
   PPi + H+ + AICAR ⇌ PRPP + C04051  (cytosol)
   Genes: MAHDIM_03675

Subsystem: (aminomethyl)phosphonate degradation